One subsystem of lane122s000522_shovill (franciscozorrilla/soil_auxo), a genome-scale metabolic model of an organism or community that the file does not name: 9 reactions and 12 genes.
The model file names no subsystems; reactions are grouped by the subsystem or pathway that their identifiers have in BiGG, VMH, KEGG or MetaCyc, so a group may be only a fragment of its pathway.

1. D-serine dehydrogenase
   NADP+ + D-Serine ⇌ 2-Aminomalonate semialdehyde + H+ + NADPH  (cytosol)
   Genes: contig00005_166

2. L-serine dehydrogenase, EC 1.1.1.276
   NADP+ + L-Serine ⇌ 2-Aminomalonate semialdehyde + H+ + NADPH  (cytosol)
   Genes: contig00001_473 or contig00005_166

3. Glycine hydroxymethyltransferase, reversible, EC 2.1.2.1
   L-Serine + 5,6,7,8-Tetrahydrofolate ⇌ Glycine + H2O + 5,10-Methylenetetrahydrofolate  (cytosol)
   Genes: contig00009_158

4. Glycerate kinase, EC 2.7.1.165, 2.7.1.31
   ATP + (R)-Glycerate → D-Glycerate 2-phosphate + ADP + H+  (cytosol)
   Genes: contig00017_74

5. Phosphoglycerate dehydrogenase, EC 1.1.1.95
   3-Phospho-D-glycerate + NAD+ → 3-Phosphohydroxypyruvate + H+ + NADH  (cytosol)
   Genes: contig00002_79

6. Phosphoserine transaminase, EC 2.6.1.52
   3-Phosphohydroxypyruvate + L-Glutamate → 2-Oxoglutarate + O-Phospho-L-serine  (cytosol)
   Genes: contig00002_78 or contig00002_784 or contig00003_440

7. Sarcosine oxidase, EC 1.5.3.1
   H2O + O2 + Sarcosine → Formaldehyde + Glycine + Hydrogen peroxide  (cytosol)
   Genes: contig00004_440

8. D-serine deaminase, EC 4.3.1.18
   D-Serine → Ammonium + Pyruvate  (cytosol)
   Genes: contig00003_30

9. L-serine deaminase, EC 4.3.1.15, 4.3.1.17, 4.3.1.19
   L-Serine → Ammonium + Pyruvate  (cytosol)
   Genes: contig00001_469 and contig00001_470

Subsystem: Glycine and Serine Metabolism